Lactobacillus delbrueckii subsp. lactis DSM 20072 (Tjmoutinho/Lactobacillus): Tyrosine metabolism
Organism: Lactobacillus delbrueckii subsp. lactis DSM 20072
4 reactions and 5 genes.
The model file names no subsystems; reactions are grouped by the subsystem or pathway that their identifiers have in BiGG, VMH, KEGG or MetaCyc, so a group may be only a fragment of its pathway.

- H+ + L-Tyrosine -> CO2 + Tyramine in the cytosol. L-tyrosine carboxy-lyase (tyramine-forming) (EC 4.1.1.25, 4.1.1.28), encoded by 888027_._3_._peg_._1437.
- H+ + L-Dopa <-> CO2 + Dopamine in the cytosol. 3,4-Dihydroxy-L-phenylalanine carboxy-lyase (EC 4.1.1.25, 4.1.1.28), encoded by 888027_._3_._peg_._1437.
- O2 + 2 p-hydroxyphenylpyruvate <-> 2 CO2 + 2 4-Hydroxyphenylacetate in the cytosol. 4-Hydroxyphenylpyruvate:oxygen oxidoreductase (decarboxylating) (EC 1.2.3.13), encoded by 888027_._3_._peg_._1825.
- NAD + 3,4-Dihydroxyphenylethyleneglycol <-> NADH + H+ + 3,4-Dihydroxymandelaldehyde in the cytosol. 3,4-Dihydroxyphenylethyleneglycol:NAD+ oxidoreductase (EC 1.1.1.1), encoded by 888027_._3_._peg_._107 or 888027_._3_._peg_._1813 or 888027_._3_._peg_._593.

Genes: 888027_._3_._peg_._1437, 888027_._3_._peg_._1825, 888027_._3_._peg_._107, 888027_._3_._peg_._1813, 888027_._3_._peg_._593